Cardiolipin Biosynthesis CL(i-12:0/i-17:0/i-19:0/a-15:0) (SMP0052913, PW053821)

Organism: Homo sapiens
Category: Disease

Description:
Cardiolipin (CL) is an important component of the inner mitochondrial membrane where it constitutes about 20% of the total lipid composition. It is essential for the optimal function of numerous enzymes that are involved in mitochondrial energy metabolism. (Wikipedia) Cardiolipin biosynthesis occurs mainly in the mitochondria, but there also exists an alternative synthesis route for CDP-diacylglycerol that takes place in the endoplasmic reticulum. This second route may supplement this pathway. All membrane-localized enzymes are coloured dark green in the image. First, dihydroxyacetone phosphate (or glycerone phosphate) from glycolysis is used by the cytosolic enzyme glycerol-3-phosphate dehydrogenase [NAD(+)] to synthesize sn-glycerol 3-phosphate. Second, the mitochondrial outer membrane enzyme glycerol-3-phosphate acyltransferase esterifies an acyl-group to the sn-1 position of sn-glycerol 3-phosphate to form 1-acyl-sn-glycerol 3-phosphate (lysophosphatidic acid or LPA). Third, the enzyme 1-acyl-sn-glycerol-3-phosphate acyltransferase converts LPA into phosphatidic acid (PA or 1,2-diacyl-sn-glycerol 3-phosphate) by esterifying an acyl-group to the sn-2 position of the glycerol backbone. PA is then transferred to the inner mitochondrial membrane to continue cardiolipin synthesis. Fourth, magnesium-dependent phosphatidate cytidylyltransferase catalyzes the conversion of PA into CDP-diacylglycerol. Fifth, CDP-diacylglycerol--glycerol-3-phosphate 3-phosphatidyltransferase synthesizes phosphatidylglycerophosphate (PGP). Sixth, phosphatidylglycerophosphatase and protein-tyrosine phosphatase dephosphorylates PGP to form phosphatidylglycerol (PG). Last, cardiolipin synthase catalyzes the synthesis of cardiolipin by transferring a phosphatidyl group from a second CDP-diacylglycerol to PG. It requires a divalent metal cation cofactor. Newly synthesized cardiolipins undergo remodeling, a process carried out by the enzyme tafazzin. A mutated tafazzin gene disrupts this post-synthetic remodeling and causes Barth syndrome (BTHS), an X-linked human disease (PMID: 16973164). BTHS patients seem to lack acyl specificity and consequently, many potential cardiolipin species can exist (PMID: 16226238).

Steps:
1. NADH + Dihydroxyacetone phosphate + Hydrogen Ion => NAD + Glycerol 3-phosphate; catalysed by Glycerol-3-phosphate dehydrogenase [NAD(+)], cytoplasmic (GPD1)
2. Isododecanoyl-CoA + Glycerol 3-phosphate => Coenzyme A + LPA(i-12:0/0:0); catalysed by Glycerol-3-phosphate acyltransferase 1, mitochondrial (GPAM)
3. LPA(i-12:0/0:0) + Isoheptadecanoyl-CoA => Coenzyme A + PA(i-12:0/i-17:0); catalysed by 1-acyl-sn-glycerol-3-phosphate acyltransferase epsilon (AGPAT5)
4. Cytidine triphosphate + PA(i-12:0/i-17:0) => CDP-DG(i-12:0/i-17:0) + Pyrophosphate; catalysed by Phosphatidate cytidylyltransferase 2 (CDS2); EC 2.7.7.41
5. CDP-DG(i-12:0/i-17:0) + Glycerol 3-phosphate => Cytidine monophosphate + PGP(i-12:0/i-17:0); catalysed by CDP-diacylglycerol--glycerol-3-phosphate 3-phosphatidyltransferase, mitochondrial (PGS1); EC 2.7.8.5
6. PGP(i-12:0/i-17:0) + Water => PG(i-12:0/i-17:0) + Phosphate; catalysed by Phosphatidylglycerophosphatase and protein-tyrosine phosphatase 1 (PTPMT1)
7. CDP-DG(i-19:0/a-15:0) + PG(i-12:0/i-17:0) => Cytidine monophosphate + CL(i-12:0/i-17:0/i-19:0/a-15:0); catalysed by Cardiolipin synthase (CRLS1)

Linked pathways:
Glycolysis via Dihydroxyacetone phosphate

Proteins:
Phosphatidate cytidylyltransferase 2 (CDS2, O95674); Cardiolipin synthase (CRLS1, Q9UJA2); CDP-diacylglycerol--glycerol-3-phosphate 3-phosphatidyltransferase, mitochondrial (PGS1, Q32NB8); Glycerol-3-phosphate acyltransferase 1, mitochondrial (GPAM, Q9HCL2); Glycerol-3-phosphate dehydrogenase [NAD(+)], cytoplasmic (GPD1, P21695); Phosphatidylglycerophosphatase and protein-tyrosine phosphatase 1 (PTPMT1, Q8WUK0); 1-acyl-sn-glycerol-3-phosphate acyltransferase epsilon (AGPAT5, Q9NUQ2)

Metabolites:
CDP-DG(i-12:0/i-17:0); CDP-DG(i-19:0/a-15:0); CL(i-12:0/i-17:0/i-19:0/a-15:0); Coenzyme A; Cytidine monophosphate; Cytidine triphosphate; Dihydroxyacetone phosphate; Glycerol 3-phosphate; Hydrogen Ion; Isododecanoyl-CoA; Isoheptadecanoyl-CoA; LPA(i-12:0/0:0); NAD; NADH; PA(i-12:0/i-17:0); PG(i-12:0/i-17:0); PGP(i-12:0/i-17:0); Phosphate; Pyrophosphate; Water

References:
PMID 16678169, PMID 21173190, PMID 22409430, PMID 18238778, PMID 16460752, PMID 24549054, PMID 7772607, PMID 14702039, PMID 17974005